Pathway: Sulfur cycle - Dactylosporangium sp. AC04546
KEGG pathway dact01320
Organism: Dactylosporangium sp. AC04546 (Prokaryotes > Bacteria > Actinomycetota > Dactylosporangium)
Derived from the reference map by orthology, which does not show that the pathway is active here.
Only part of this genome's gene assignments is listed here.
Class: Pathway map

Sulfur is one of the six most common chemical elements CHNOPS that constitute living organisms. This map shows a biogeochemical cycle of sulfur compounds and how different microorganisms are responsible for chemical transformations under different environments including atmospheric, hydrospheric and lithospheric environments. Details of chemical reactions and responsible enzymes are shown in map00920 for Sulfur metabolism. Here chemical transformations are represented by KEGG modules, including sulfur reduction from elemental sulfur to hydrogen sulfide by sulfur-reducing bacteria and archaea, sulfide oxidation from hydrogen sulfide to elemental sulfur by sulfur-oxidizing phototrophs, sulfur oxidataion from thiosulfate to sulfate by sulfur-oxidizing chemotrophs, dissimilatory sulfate reduction by sulfate-reducing bacteria and archaea, and assimilatory sulfate reduction by both prokaryotes and eukaryotes excluding animals.

Reactions:
- Sulfate => Adenylyl sulfate. ATP + Sulfate <=> Diphosphate + Adenylyl sulfate (R00529, EC 2.7.7.4). Catalysed by sulfate adenylyltransferase subunit 1: cysN (KZZ52_04685); sulfate adenylyltransferase subunit 2: cysD (KZZ52_04680); sulfate adenylyltransferase: cysC (KZZ52_55810).
- Hydrogen sulfide => L-Cysteine. O-Acetyl-L-serine + Hydrogen sulfide <=> L-Cysteine + Acetate (R00897, EC 2.5.1.47). Catalysed by cysteine synthase: KZZ52_22420.
